Pentose phosphate pathway in Ligilactobacillus ruminis ATCC 25644
Subsystem of Lactobacillus ruminis ATCC 25644 (Tjmoutinho/Lactobacillus), a genome-scale metabolic model of Ligilactobacillus ruminis ATCC 25644. It holds 11 reactions and 12 genes.
The model file names no subsystems; reactions are grouped by the subsystem or pathway that their identifiers have in BiGG, VMH, KEGG or MetaCyc, so a group may be only a fragment of its pathway.

1. ATP:D-ribose 5-phosphotransferase, EC 2.7.1.15
   ATP + D-Ribose ⇌ ADP + H+ + ribose-5-phosphate  (cytosol)
   Genes: 525362_._12_._peg_._1832

2. ATP:D-ribose-5-phosphate diphosphotransferase, EC 2.7.6.1
   ATP + ribose-5-phosphate ⇌ AMP + H+ + PRPP  (cytosol)
   Genes: 525362_._12_._peg_._1628 or 525362_._12_._peg_._2137

3. Sedoheptulose-7-phosphate:D-glyceraldehyde-3-phosphate glycolaldehyde transferase, EC 2.2.1.1
   Glyceraldehyde3-phosphate + Sedoheptulose7-phosphate ⇌ ribose-5-phosphate + D-Xylulose5-phosphate  (cytosol)
   Genes: 525362_._12_._peg_._2127

4. D-Ribose 1,5-phosphomutase, EC 5.4.2.2, 5.4.2.7
   Ribose 1-phosphate ⇌ ribose-5-phosphate  (cytosol)
   Genes: 525362_._12_._peg_._1344

5. D-Ribulose-5-phosphate 3-epimerase, EC 5.1.3.1
   D-Ribulose5-phosphate ⇌ D-Xylulose5-phosphate  (cytosol)
   Genes: 525362_._12_._peg_._327 or 525362_._12_._peg_._1177

6. D-Xylulose 5-phosphate D-glyceraldehyde-3-phosphate-lyase (adding phosphate; acetyl-phosphate-forming), EC 4.1.2.22, 4.1.2.9
   Phosphate + D-Xylulose5-phosphate → H2O + Glyceraldehyde3-phosphate + Acetylphosphate  (cytosol)
   Genes: 525362_._12_._peg_._1527

7. ATP:(R)-glycerate 2-phosphotransferase, EC 2.7.1.-, 2.7.1.165, 2.7.1.31
   ATP + Glycerate ⇌ ADP + H+ + 2-Phospho-D-glycerate  (cytosol)
   Genes: 525362_._12_._peg_._1190

8. Deoxyribokinase, EC 2.7.1.15
   ADP + H+ + deoxyribose-5-phosphate ⇌ ATP + Thyminose  (cytosol)
   Genes: 525362_._12_._peg_._1832

9. beta-D-Glucose-6-phosphate:NADP+ 1-oxoreductase, EC 1.1.1.49
   NADP + beta-D-Glucose 6-phosphate ⇌ NADPH + H+ + 6-phospho-D-glucono-1-5-lactone  (cytosol)
   Genes: 525362_._12_._peg_._193

10. 6-Phospho-D-glucono-1,5-lactone lactonohydrolase, EC 3.1.1.31
   H2O + 6-phospho-D-glucono-1-5-lactone → H+ + 6-Phospho-D-gluconate  (cytosol)
   Genes: 525362_._12_._peg_._853

11. 6-Phospho-D-gluconate:NADP+ 2-oxidoreductase (decarboxylating), EC 1.1.1.351, 1.1.1.44
   NADP + 6-Phospho-D-gluconate → NADPH + CO2 + D-Ribulose5-phosphate  (cytosol)
   Genes: 525362_._12_._peg_._374